One subsystem of iJN678 (SBRG/bigg_models_data), a genome-scale metabolic model of Synechocystis sp. PCC 6803: 9 reactions and 8 genes.

- H2O + 3-Methyl-2-oxobutanoate + 5,10-Methylenetetrahydrofolate -> 5,6,7,8-Tetrahydrofolate + 2-Dehydropantoate in the cytosplasm. 3-methyl-2-oxobutanoate hydroxymethyltransferase (EC 2.1.2.11), encoded by slr0526.
- H+ + NADPH + 2-Dehydropantoate -> NADP+ + (R)-Pantoate in the cytosplasm. 2-dehydropantoate 2-reductase (EC 1.1.1.169), no gene assigned.
- ATP + beta-Alanine + (R)-Pantoate -> H+ + Diphosphate + AMP + (R)-Pantothenate in the cytosplasm. pantothenate synthase (EC 6.3.2.1), encoded by sll1249.
- ATP + (R)-Pantothenate -> ADP + H+ + D-4'-Phosphopantothenate in the cytosplasm. pantothenate kinase (EC 2.7.1.33), encoded by slr0812.
- CTP + L-Cysteine + D-4'-Phosphopantothenate -> H+ + Phosphate + CDP + N-((R)-4-Phosphopantothenoyl)-L-cysteine in the cytosplasm. phosphopantothenate-cysteine ligase (EC 6.3.2.5), encoded by sll0250.
- H+ + N-((R)-4-Phosphopantothenoyl)-L-cysteine -> CO2 + Pantetheine 4'-phosphate in the cytosplasm. phosphopantothenoylcysteine decarboxylase (EC 4.1.1.36), encoded by sll0250.
- ATP + H+ + Pantetheine 4'-phosphate <-> Diphosphate + Dephospho-CoA in the cytosplasm. pantetheine-phosphate adenylyltransferase (EC 2.7.7.3), encoded by slr0847.
- ATP + Dephospho-CoA -> ADP + H+ + CoA in the cytosplasm. dephospho-CoA kinase (EC 2.7.1.24), encoded by slr0553.
- ATP + NAD+ -> ADP + H+ + NADP+ in the cytosplasm. NAD kinase (EC 2.7.1.23), encoded by (sll1415) or (slr0400).

Subsystem: Pantothenate and CoA biosynthesis